ecModel_batch_improved (Yeast-Species-GEMs, ec_yHMPu5000034710_Kluyveromyces_dobzhanskii_GEM): AGE-RAGE signaling pathway in diabetic complications
Organism: an organism that the file does not name
16 reactions and 1 gene.

1. PI 4,5-P2 phospholipase C (1-16:0, 2-16:1), cytoplasm (No1)
   H2O + 1-phosphatidyl-1D-myo-inositol 4,5-bisphosphate (1-16:0, 2-16:1) + 3.2023e-07 prot_A0A0A8L594 => H+ + diglyceride (1-16:0, 2-16:1) + 1D-myo-inositol 1,4,5-trisphosphate  (cytoplasm)
   Genes: A0A0A8L594_9SACH

2. PI 4,5-P2 phospholipase C (1-16:1, 2-16:1), cytoplasm (No1)
   H2O + 1-phosphatidyl-1D-myo-inositol 4,5-bisphosphate (1-16:1, 2-16:1) + 3.2023e-07 prot_A0A0A8L594 => H+ + 1D-myo-inositol 1,4,5-trisphosphate + diglyceride (1-16:1, 2-16:1)  (cytoplasm)
   Genes: A0A0A8L594_9SACH

3. PI 4,5-P2 phospholipase C (1-18:0, 2-16:1), cytoplasm (No1)
   H2O + 1-phosphatidyl-1D-myo-inositol 4,5-bisphosphate (1-18:0, 2-16:1) + 3.2023e-07 prot_A0A0A8L594 => H+ + 1D-myo-inositol 1,4,5-trisphosphate + diglyceride (1-18:0, 2-16:1)  (cytoplasm)
   Genes: A0A0A8L594_9SACH

4. PI 4,5-P2 phospholipase C (1-18:1, 2-16:1), cytoplasm (No1)
   H2O + 1-phosphatidyl-1D-myo-inositol 4,5-bisphosphate (1-18:1, 2-16:1) + 3.2023e-07 prot_A0A0A8L594 => H+ + 1D-myo-inositol 1,4,5-trisphosphate + diglyceride (1-18:1, 2-16:1)  (cytoplasm)
   Genes: A0A0A8L594_9SACH

5. PI 4,5-P2 phospholipase C (1-16:0, 2-18:1), cytoplasm (No1)
   H2O + 1-phosphatidyl-1D-myo-inositol 4,5-bisphosphate (1-16:0, 2-18:1) + 3.2023e-07 prot_A0A0A8L594 => H+ + 1D-myo-inositol 1,4,5-trisphosphate + diglyceride (1-16:0, 2-18:1)  (cytoplasm)
   Genes: A0A0A8L594_9SACH

6. PI 4,5-P2 phospholipase C (1-16:1, 2-18:1), cytoplasm (No1)
   H2O + 1-phosphatidyl-1D-myo-inositol 4,5-bisphosphate (1-16:1, 2-18:1) + 3.2023e-07 prot_A0A0A8L594 => H+ + 1D-myo-inositol 1,4,5-trisphosphate + diglyceride (1-16:1, 2-18:1)  (cytoplasm)
   Genes: A0A0A8L594_9SACH

7. PI 4,5-P2 phospholipase C (1-18:0, 2-18:1), cytoplasm (No1)
   H2O + 1-phosphatidyl-1D-myo-inositol 4,5-bisphosphate (1-18:0, 2-18:1) + 3.2023e-07 prot_A0A0A8L594 => H+ + 1D-myo-inositol 1,4,5-trisphosphate + diglyceride (1-18:0, 2-18:1)  (cytoplasm)
   Genes: A0A0A8L594_9SACH

8. PI 4,5-P2 phospholipase C (1-18:1, 2-18:1), cytoplasm (No1)
   H2O + 1-phosphatidyl-1D-myo-inositol 4,5-bisphosphate (1-18:1, 2-18:1) + 3.2023e-07 prot_A0A0A8L594 => H+ + 1D-myo-inositol 1,4,5-trisphosphate + diglyceride (1-18:1, 2-18:1)  (cytoplasm)
   Genes: A0A0A8L594_9SACH

9. PI 4,5-P2 phospholipase C (1-16:0, 2-16:1), nucleus (No1)
   H2O [nucleus] + 1-phosphatidyl-1D-myo-inositol 4,5-bisphosphate (1-16:0, 2-16:1) [nucleus] + 3.2023e-07 prot_A0A0A8L594 [cytoplasm] => 1D-myo-inositol 1,4,5-trisphosphate [nucleus] + H+ [nucleus] + diglyceride (1-16:0, 2-16:1) [nucleus]
   Genes: A0A0A8L594_9SACH

10. PI 4,5-P2 phospholipase C (1-16:1, 2-16:1), nucleus (No1)
   H2O [nucleus] + 1-phosphatidyl-1D-myo-inositol 4,5-bisphosphate (1-16:1, 2-16:1) [nucleus] + 3.2023e-07 prot_A0A0A8L594 [cytoplasm] => 1D-myo-inositol 1,4,5-trisphosphate [nucleus] + H+ [nucleus] + diglyceride (1-16:1, 2-16:1) [nucleus]
   Genes: A0A0A8L594_9SACH

11. PI 4,5-P2 phospholipase C (1-18:0, 2-16:1), nucleus (No1)
   H2O [nucleus] + 1-phosphatidyl-1D-myo-inositol 4,5-bisphosphate (1-18:0, 2-16:1) [nucleus] + 3.2023e-07 prot_A0A0A8L594 [cytoplasm] => 1D-myo-inositol 1,4,5-trisphosphate [nucleus] + H+ [nucleus] + diglyceride (1-18:0, 2-16:1) [nucleus]
   Genes: A0A0A8L594_9SACH

12. PI 4,5-P2 phospholipase C (1-18:1, 2-16:1), nucleus (No1)
   H2O [nucleus] + 1-phosphatidyl-1D-myo-inositol 4,5-bisphosphate (1-18:1, 2-16:1) [nucleus] + 3.2023e-07 prot_A0A0A8L594 [cytoplasm] => 1D-myo-inositol 1,4,5-trisphosphate [nucleus] + H+ [nucleus] + diglyceride (1-18:1, 2-16:1) [nucleus]
   Genes: A0A0A8L594_9SACH

13. PI 4,5-P2 phospholipase C (1-16:0, 2-18:1), nucleus (No1)
   H2O [nucleus] + 1-phosphatidyl-1D-myo-inositol 4,5-bisphosphate (1-16:0, 2-18:1) [nucleus] + 3.2023e-07 prot_A0A0A8L594 [cytoplasm] => 1D-myo-inositol 1,4,5-trisphosphate [nucleus] + H+ [nucleus] + diglyceride (1-16:0, 2-18:1) [nucleus]
   Genes: A0A0A8L594_9SACH

14. PI 4,5-P2 phospholipase C (1-16:1, 2-18:1), nucleus (No1)
   H2O [nucleus] + 1-phosphatidyl-1D-myo-inositol 4,5-bisphosphate (1-16:1, 2-18:1) [nucleus] + 3.2023e-07 prot_A0A0A8L594 [cytoplasm] => 1D-myo-inositol 1,4,5-trisphosphate [nucleus] + H+ [nucleus] + diglyceride (1-16:1, 2-18:1) [nucleus]
   Genes: A0A0A8L594_9SACH

15. PI 4,5-P2 phospholipase C (1-18:0, 2-18:1), nucleus (No1)
   H2O [nucleus] + 1-phosphatidyl-1D-myo-inositol 4,5-bisphosphate (1-18:0, 2-18:1) [nucleus] + 3.2023e-07 prot_A0A0A8L594 [cytoplasm] => 1D-myo-inositol 1,4,5-trisphosphate [nucleus] + H+ [nucleus] + diglyceride (1-18:0, 2-18:1) [nucleus]
   Genes: A0A0A8L594_9SACH

16. PI 4,5-P2 phospholipase C (1-18:1, 2-18:1), nucleus (No1)
   H2O [nucleus] + 1-phosphatidyl-1D-myo-inositol 4,5-bisphosphate (1-18:1, 2-18:1) [nucleus] + 3.2023e-07 prot_A0A0A8L594 [cytoplasm] => 1D-myo-inositol 1,4,5-trisphosphate [nucleus] + H+ [nucleus] + diglyceride (1-18:1, 2-18:1) [nucleus]
   Genes: A0A0A8L594_9SACH